Path2Models BMID000000142766: Sulfur metabolism
Organism: Pseudomonas fluorescens A506
13 reactions and 17 genes.
The model assigns no subsystems; reactions are grouped by the KEGG pathway of their KEGG reaction, so a group may be only a fragment of its pathway. Arrows are two-way because the pipeline did not curate directions.

reaction | equation | compartment | EC | gene rule | PMID
O3-acetyl-L-serine:hydrogen-sulfide 2-amino-2-carboxyethyltransferase | acetate + L-cysteine zwitterion <=> O-acetyl-L-serine zwitterion + hydrogen sulfide | intracellular | 2.5.1.47, 2.5.1.49, 2.5.1.65, 4.2.99.8 | PflA506_1290 or PflA506_1554 or PflA506_3816 or PflA506_3928 | -
acetyl-CoA:L-serine O-acetyltransferase | CoA + O-acetyl-L-serine zwitterion <=> acetyl-CoA(4-) + L-serine | intracellular | 2.3.1.30 | PflA506_0249 or PflA506_3929 or PflA506_4377 | -
O4-succinyl-L-homoserine:hydrogen sulfide S-(3-amino-3-carboxypropyl)transferase | O-succinyl-L-homoserinate(1-) + hydrogen sulfide <=> homocysteine zwitterion + succinate(2-) | intracellular | 2.5.1.-, 2.5.1.48, 4.2.99.9 | PflA506_3495 | -
Taurine, 2-oxoglutarate:O2 oxidoreductase (sulfite-forming) | CO(2) + ammonioacetaldehyde + succinate(2-) + HSO(3)(-) <=> 2-oxoglutarate + taurine + dioxygen | intracellular | 1.14.11.17 | PflA506_0132 or PflA506_0212 or PflA506_0252 | -
hydrogen-sulfide:NADP+ oxidoreductase | 3 H2O + 3 NADP(+) + hydrogen sulfide <=> 3 H(+) + 3 NADPH + HSO(3)(-) | intracellular | 1.8.1.2, 1.8.2.2 | PflA506_0797 or PflA506_2464 | -
adenosine 3',5'-bisphosphate,sulfite:oxidized-thioredoxin oxidoreductase (3'-phosphoadenosine-5'-phosphosulfate -forming) | H(+) + thioredoxin disulfide + adenosine 3',5'-bisphosphate + HSO(3)(-) <=> thioredoxin + 3'-phosphoadenosine-5'-phosphosulfate | intracellular | 1.8.4.8 | PflA506_3944 | -
ATP:adenylylsulfate 3'-phosphotransferase | H(+) + 3'-phosphoadenosine-5'-phosphosulfate + ADP <=> adenosine 5'-phosphosulfate + ATP | intracellular | 2.7.1.25 | PflA506_0749 or PflA506_0281 | -
ATP:sulfate adenylyltransferase | H(+) + ATP + sulfate <=> diphosphate(3-) + adenosine 5'-phosphosulfate | intracellular | 2.7.7.4 | PflA506_0748 or PflA506_0749 | -
3'-Phospho-5'-adenylyl sulfate 3'-phosphohydrolase | H2O + 3'-phosphoadenosine-5'-phosphosulfate <=> adenosine 5'-phosphosulfate + phosphate | intracellular | 3.1.3.7 | PflA506_0281 or PflA506_0749 | -
ADP:sulfate adenylyltransferase | H(+) + sulfate + ADP <=> adenosine 5'-phosphosulfate + phosphate | intracellular | 2.7.7.5 | PflA506_0748 or PflA506_0749 | -
Adenylylsulfate sulfohydrolase | H2O + adenosine 5'-phosphosulfate <=> 2 H(+) + AMP + sulfate | intracellular | 3.6.2.1 | PflA506_0748 or PflA506_0749 | -
Hydrogen-sulfide:ferredoxin oxidoreductase | 8 H(+) + 3 reduced ferredoxin + HSO(3)(-) <=> 3 oxidized ferredoxin + 3 H2O + hydrogen sulfide | intracellular | 1.8.7.1 | PflA506_0797 or PflA506_2464 | -
hydrogen-sulfide:acceptor oxidoreductase | 3 H2O + hydrogen sulfide + an oxidized electron acceptor <=> 6 H(+) + AH2 + HSO(3)(-) | intracellular | 1.8.99.1 | PflA506_0797 or PflA506_2464 | -